SRR9275499.asm1 (Gibbons-Lab/2021_microbiome_course_data): Valine, leucine, and isoleucine metabolism
Organism: an organism or community that the file does not name
19 reactions and 16 genes.
The model file names no subsystems; reactions are grouped by the subsystem or pathway that their identifiers have in BiGG, VMH, KEGG or MetaCyc, so a group may be only a fragment of its pathway.

reaction | equation | compartment | EC | gene rule | PMID
Acyl CoA dehydrogenase  isobutyryl CoA | 2 Isobutyryl-CoA + O2 => 2 2-Methylprop-2-enoyl-CoA + 2 H2O | cytosol | 1.3.99.2 | - | -
Dihydroxy-acid dehydratase (2,3-dihydroxy-3-methylbutanoate) | (R)-2,3-Dihydroxy-3-methylbutanoate => 3-Methyl-2-oxobutanoate + H2O | cytosol | 4.2.1.9 | k141_98_156 | -
2-isopropylmalate synthase | 3-Methyl-2-oxobutanoate + Acetyl-CoA + H2O => 3-Carboxy-3-hydroxy-4-methylpentanoate + CoA + H+ | cytosol | 2.3.3.13 | k141_91_7 | -
2-isopropylmalate hydratase | 2-Isopropylmaleate + H2O <=> 3-Carboxy-3-hydroxy-4-methylpentanoate | cytosol | 4.2.1.33 | k141_94_23 or k141_94_24 or (k141_94_23 and k141_94_24) | -
Valine transaminase | 2-Oxoglutarate + L-Valine <=> 3-Methyl-2-oxobutanoate + L-Glutamate | cytosol | 2.6.1.42, 2.6.1.6 | k141_66_147 | -
Valine-pyruvate aminotransferase | 3-Methyl-2-oxobutanoate + L-Alanine <=> Pyruvate + L-Valine | cytosol | 2.6.1.66 | k141_97_168 or k141_98_204 | -
2-aceto-2-hydroxybutanoate synthase | 2-Oxobutanoate + H+ + Pyruvate => (S)-2-Aceto-2-hydroxybutanoate + CO2 | cytosol | 2.2.1.6 | k141_41_11 or k141_41_12 or (k141_41_11 and k141_41_12) | -
Ketol-acid reductoisomerase (2-Acetolactate) | (S)-2-Aceto-2-hydroxybutanoate + H+ + NADPH <=> (R)-2,3-Dihydroxy-3-methylpentanoate + NADP+ | cytosol | 1.1.1.86 | k141_76_22 or k141_76_23 | -
Dihydroxy-acid dehydratase (2,3-dihydroxy-3-methylpentanoate) | (R)-2,3-Dihydroxy-3-methylpentanoate => (S)-3-Methyl-2-oxopentanoate + H2O | cytosol | 4.2.1.9 | k141_98_156 | -
Isoleucine transaminase | 2-Oxoglutarate + L-Isoleucine <=> (S)-3-Methyl-2-oxopentanoate + L-Glutamate | cytosol | 2.6.1.42 | k141_66_147 | -
Leucine transaminase | 2-Oxoglutarate + L-Leucine <=> 4-Methyl-2-oxopentanoate + L-Glutamate | cytosol | 2.6.1.42, 2.6.1.6, 2.6.1.67 | k141_66_147 | -
Acetolactate synthase | H+ + 2 Pyruvate => (S)-2-Acetolactate + CO2 | cytosol | 2.2.1.6 | k141_41_11 or k141_41_12 or (k141_41_11 and k141_41_12) | -
Ketol-acid reductoisomerase (2,3-dihydroxy-3-methylbutanoate) | (R)-2,3-Dihydroxy-3-methylbutanoate + NADP+ <=> (S)-2-Acetolactate + H+ + NADPH | cytosol | 1.1.1.383, 1.1.1.86 | k141_76_22 or k141_76_23 | -
IBHH | 2 methylbutyraldehyde + NADH <=> H+ + Isobutanol + NAD+ | cytosol | - | k141_87_47 or k141_98_283 | -
3-isopropylmalate dehydrogenase | 3-Carboxy-2-hydroxy-4-methylpentanoate + NAD+ => 3-Carboxy-4-methyl-2-oxopentanoate + H+ + NADH | cytosol | 1.1.1.85 | k141_53_21 | -
2-Oxo-4-methyl-3-carboxypentanoate decarboxylation | 3-Carboxy-4-methyl-2-oxopentanoate + H+ => 4-Methyl-2-oxopentanoate + CO2 | cytosol | 1.1.1.85 | k141_53_21 (can also be spontaneous) | -
3-isopropylmalate dehydratase | 3-Carboxy-2-hydroxy-4-methylpentanoate <=> 2-Isopropylmaleate + H2O | cytosol | 4.2.1.33 | k141_94_23 or k141_94_24 or (k141_94_23 and k141_94_24) | -
L-threonine deaminase | L-Threonine => 2-Oxobutanoate + Ammonium | cytosol | 4.3.1.19 | k141_41_11 or k141_41_12 or k141_65_63 or k141_97_44 | -
Isoleucine biosynthesi step i | 2-Oxobutanoate + Hydroxy ethyl Thiamin diphosphate => (S)-2-Aceto-2-hydroxybutanoate + Thiamine diphosphate | cytosol | - | k141_41_11 or (k141_41_11 and k141_41_12) | -

Genes: k141_41_11, k141_41_12, k141_98_156, k141_87_47, k141_98_283, k141_66_147, k141_53_21, k141_94_23, k141_94_24, k141_91_7, k141_76_22, k141_76_23, k141_65_63, k141_97_44, k141_97_168, k141_98_204